Pathway: DNA replication - Calothrix sp. PCC 7507
KEGG pathway calo03030
Organism: Calothrix sp. PCC 7507 (Prokaryotes > Bacteria > Cyanobacteriota > Calothrix)
Genes are placed on KEGG's reference pathway by orthology. The organism may not use every step.
Class: Genetic Information Processing > Replication and repair

## Genes
  Cal7507_0526: DNA polymerase III, alpha subunit [K02337; EC 2.7.7.7]
  Cal7507_4055: nucleic acid binding OB-fold tRNA/helicase-type [K02337; EC 2.7.7.7]
  Cal7507_1414: AAA ATPase central domain protein [K02343; EC 2.7.7.7]
  Cal7507_1456: DNA polymerase III, delta prime subunit [K02341; EC 2.7.7.7]
  Cal7507_4181: DNA polymerase III, delta subunit [K02340; EC 2.7.7.7]
  Cal7507_0002: DNA polymerase III, beta subunit [K02338; EC 2.7.7.7]
  Cal7507_1583: primary replicative DNA helicase [K02314; EC 5.6.2.3]
  Cal7507_0591: DNA primase [K02316; EC 2.7.7.101]
  Cal7507_0880: single-strand binding protein [K03111]
  Cal7507_0629: Ribonuclease H [K03469; EC 3.1.26.4]
  Cal7507_2937: RNase HII [K03470; EC 3.1.26.4]
  Cal7507_1922: DNA polymerase I [K02335; EC 2.7.7.7]
  Cal7507_4625: DNA ligase [K01972; EC 6.5.1.2]
